Carbon fixation in photosynthetic organisms in Shewanella oneidensis
Subsystem of Shewanella_oneidensis_MR-1_SEED_model (yw595/SEED), a genome-scale metabolic model of Shewanella oneidensis. It holds 3 reactions and 3 genes.
The model file names no subsystems; reactions are grouped by the subsystem or pathway that their identifiers have in BiGG, VMH, KEGG or MetaCyc, so a group may be only a fragment of its pathway.

reaction | equation | compartment | EC | gene rule | PMID
D-Fructose 6-phosphate:D-glyceraldehyde-3-phosphate glycolaldehyde | D-fructose-6-phosphate + Glyceraldehyde3-phosphate ⇌ D-Xylulose5-phosphate + D-Erythrose4-phosphate | cytosol | 2.2.1.1 | peg.844 | -
Sedoheptulose 1,7-bisphosphate D-glyceraldehyde-3-phosphate-lyase | Sedoheptulose 1,7-bisphosphate ⇌ Glycerone-phosphate + D-Erythrose4-phosphate | cytosol | 4.1.2.13 | peg.847 | -
D-Fructose-6-phosphate D-erythrose-4-phosphate-lyase | Phosphate + H+ + D-fructose-6-phosphate → H2O + Acetylphosphate + D-Erythrose4-phosphate | cytosol | 4.1.2.9 | peg.3196 | -

Genes: peg.844, peg.847, peg.3196